One subsystem of metaCycRxns (SysBioChalmers/RAVEN), a genome-scale metabolic model of an organism or community that the file does not name: 3 reactions.

- →. Transport of L-carnitine and O-acyl-L-carnitine, no gene assigned. PMID 1132491.
- Carnitine + Long-Chain-Acyl-CoAs ⇌ CoA + O-Long-Chain-Acyl-L-Carnitines. RXN-9918 (EC 2.3.1.21), no gene assigned.
- Carnitine + Palmitoyl-CoA ⇌ CoA + L-Palmitoylcarnitine. Palmitoyl-CoA:L-carnitine O-palmitoyltransferase (EC 2.3.1.21), no gene assigned.

Subsystem: mitochondrial L-carnitine shuttle